# phospholipid biosynthesis CDP-DG(14:0/12:0) (PW001794)

Organism: Escherichia coli K-12 MG1655
Source: ECMDB

## Proteins
1-acyl-sn-glycerol-3-phosphate acyltransferase (plsC, b3018, P26647); Acyl carrier protein (acpP, b1094, P0A6A8); CDP-diacylglycerol--serine O-phosphatidyltransferase (pssA, b2585, P23830); Glycerol-3-phosphate acyltransferase (plsB, b4041, P0A7A7); Glycerol-3-phosphate dehydrogenase [NAD(P)+] (gpsA, b3608, P0A6S7); Phosphatidate cytidylyltransferase (cdsA, b0175, P0ABG1); Phosphatidylserine decarboxylase proenzyme (psd, b4160, P0A8K1)

## Metabolites
CDP-DG(14:0/12:0); Carbon dioxide; Coenzyme A; Cytidine monophosphate; Cytidine triphosphate; DG(14:0/12:0/0:0); DG(19:1(9Z)/18:1(9Z)/0:0); Dihydroxyacetone phosphate; Glycerol 3-phosphate; Hydrogen ion; L-Serine; LPA(18:1(9Z)/0:0); NADP; NADPH; Octadecenoyl-CoA (N-C18:1CoA); PE(14:0(3-OH)/12:0(3-OH)); PS(14:0(3-OH)/12:0(3-OH)); Pyrophosphate; Stearoyl-CoA

## Reactions of these enzymes among the pathway's metabolites
1. Dihydroxyacetone phosphate + Hydrogen Ion + NADPH => NADP + Glycerol 3-phosphate; enzyme: Glycerol-3-phosphate dehydrogenase [NAD(P)+] (gpsA)
2. DG(14:0/12:0/0:0) + Hydrogen Ion + Cytidine triphosphate => CDP-DG(14:0/12:0) + Pyrophosphate; enzyme: Phosphatidate cytidylyltransferase (cdsA)
3. CDP-DG(14:0/12:0) + L-Serine => PS(14:0(3-OH)/12:0(3-OH)) + Cytidine monophosphate + Hydrogen Ion; enzyme: CDP-diacylglycerol--serine O-phosphatidyltransferase (pssA)
4. PS(14:0(3-OH)/12:0(3-OH)) + Hydrogen Ion => PE(14:0(3-OH)/12:0(3-OH)) + Carbon dioxide; enzyme: Phosphatidylserine decarboxylase proenzyme (psd)